One subsystem of 78345.0 (lanl/friendlyNets), a genome-scale metabolic model of Bifidobacterium merycicum: 7 reactions and 5 genes.
The model file names no subsystems; reactions are grouped by the subsystem or pathway that their identifiers have in BiGG, VMH, KEGG or MetaCyc, so a group may be only a fragment of its pathway.

- 5-Methyltetrahydrofolate + NADP ⇌ 5-10-Methylenetetrahydrofolate + NADPH + H+ in the cytosol. 5-methyltetrahydrofolate:NADP+ oxidoreductase (EC 1.5.1.20), encoded by KFI70827.1.
- NADP + 5-10-Methylenetetrahydrofolate ⇌ 5-10-Methenyltetrahydrofolate + NADPH in the cytosol. 5,10-methylenetetrahydrofolate:NADP+ oxidoreductase (EC 1.5.1.5), encoded by KFI71678.1.
- H2O + 5-10-Methenyltetrahydrofolate ⇌ H+ + 10-Formyltetrahydrofolate in the cytosol. 5,10-Methenyltetrahydrofolate 5-hydrolase(decyclizing) (EC 3.5.4.9), encoded by KFI71678.1.
- 5-Formyltetrahydrofolate + ATP → ADP + Phosphate + 5-10-Methenyltetrahydrofolate in the cytosol. 5-Formyltetrahydrofolate cyclo-ligase (ADP-forming) (EC 6.3.3.2), encoded by KFI69406.1.
- Tetrahydrofolate + ATP + Formate → ADP + Phosphate + 10-Formyltetrahydrofolate in the cytosol. Formate:tetrahydrofolate ligase (ADP-forming) (EC 6.3.4.3), encoded by KFI69388.1.
- NADP + Tetrahydrofolate ⇌ NADPH + H+ + Dihydrofolate in the cytosol. 5,6,7,8-Tetrahydrofolate:NADP+ oxidoreductase (EC 1.5.1.3), encoded by KFI71008.1.
- Dihydrofolate + NADP ⇌ Folate + NADPH + H+ in the cytosol. Dihydrofolate:NADP+ oxidoreductase (EC 1.5.1.3), encoded by KFI71008.1.

Subsystem: One carbon pool by folate